One subsystem of SRR9206046.asm1 (Gibbons-Lab/2021_microbiome_course_data), a genome-scale metabolic model of an organism or community that the file does not name: 3 reactions and 2 genes.
The model file names no subsystems; reactions are grouped by the subsystem or pathway that their identifiers have in BiGG, VMH, KEGG or MetaCyc, so a group may be only a fragment of its pathway.

1. Acetate CoA ligase AMP-forming
   Acetate + ATP → Acetyl adenylate + Diphosphate  (cytosol)
   Genes: k141_0_50

2. Acetyl adenylate CoA ligase AMP-forming
   Acetyl adenylate + Coenzyme A ⇌ Acetyl-CoA + AMP  (cytosol)
   Genes: k141_0_50

3. Aldose 1-epimerase, EC 5.1.3.3
   Alpha D-glucose ⇌ D-Glucose  (cytosol)
   Genes: k141_42_22

Genes: k141_0_50, k141_42_22

Subsystem: Carbohydrate Metabolism